Cardiolipin Biosynthesis CL(22:5(4Z,7Z,10Z,13Z,16Z)/16:0/22:5(7Z,10Z,13Z,16Z,19Z)/22:6(4Z,7Z,10Z,13Z,16Z,19Z)) (SMP0095311, PW096332)

Organism: Rattus norvegicus
Category: Metabolic

Summary:
Cardiolipin (CL) is an important component of the inner mitochondrial membrane where it constitutes about 20% of the total lipid composition. It is essential for the optimal function of numerous enzymes that are involved in mitochondrial energy metabolism (Wikipedia). Cardiolipin biosynthesis occurs mainly in the mitochondria, but there also exists an alternative synthesis route for CDP-diacylglycerol that takes place in the endoplasmic reticulum. This second route may supplement this pathway. All membrane-localized enzymes are coloured dark green in the image. First, dihydroxyacetone phosphate (or glycerone phosphate) from glycolysis is used by the cytosolic enzyme glycerol-3-phosphate dehydrogenase [NAD(+)] to synthesize sn-glycerol 3-phosphate. Second, the mitochondrial outer membrane enzyme glycerol-3-phosphate acyltransferase esterifies an acyl-group to the sn-1 position of sn-glycerol 3-phosphate to form 1-acyl-sn-glycerol 3-phosphate (lysophosphatidic acid or LPA). Third, the enzyme 1-acyl-sn-glycerol-3-phosphate acyltransferase converts LPA into phosphatidic acid (PA or 1,2-diacyl-sn-glycerol 3-phosphate) by esterifying an acyl-group to the sn-2 position of the glycerol backbone. PA is then transferred to the inner mitochondrial membrane to continue cardiolipin synthesis. Fourth, magnesium-dependent phosphatidate cytidylyltransferase catalyzes the conversion of PA into CDP-diacylglycerol. Fifth, CDP-diacylglycerol--glycerol-3-phosphate 3-phosphatidyltransferase synthesizes phosphatidylglycerophosphate (PGP). Sixth, phosphatidylglycerophosphatase and protein-tyrosine phosphatase dephosphorylates PGP to form phosphatidylglycerol (PG). Last, cardiolipin synthase catalyzes the synthesis of cardiolipin by transferring a phosphatidyl group from a second CDP-diacylglycerol to PG. It requires a divalent metal cation cofactor.

Reactions and transport:
1. NADH + Dihydroxyacetone phosphate + Hydrogen Ion => NAD + Glycerol 3-phosphate; enzyme: Glycerol-3-phosphate dehydrogenase [NAD(+)], cytoplasmic (Gpd1l)
2. Osbondoyl-CoA + Glycerol 3-phosphate => Coenzyme A + LPA(22:5(4Z,7Z,10Z,13Z,16Z)/0:0); enzyme: Glycerol-3-phosphate acyltransferase 2, mitochondrial (Gpat2)
3. Palmityl-CoA + LPA(22:5(4Z,7Z,10Z,13Z,16Z)/0:0) => Coenzyme A + PA(22:5(4Z,7Z,10Z,13Z,16Z)/16:0); enzyme: 1-acylglycerol-3-phosphate O-acyltransferase 1
4. Transport: PA(22:5(4Z,7Z,10Z,13Z,16Z)/16:0) [Mitochondrial Outer Membrane] => PA(22:5(4Z,7Z,10Z,13Z,16Z)/16:0) [Mitochondrial Inner Membrane]
5. Cytidine triphosphate + PA(22:5(4Z,7Z,10Z,13Z,16Z)/16:0) => Pyrophosphate + CDP-DG(22:5(4Z,7Z,10Z,13Z,16Z)/16:0); enzyme: Phosphatidate cytidylyltransferase (Cds2); EC 2.7.7.41
6. Glycerol 3-phosphate + CDP-DG(22:5(4Z,7Z,10Z,13Z,16Z)/16:0) => Cytidine monophosphate + PGP(22:5(4Z,7Z,10Z,13Z,16Z)/16:0); enzyme: CDP-diacylglycerol--glycerol-3-phosphate 3-phosphatidyltransferase (Pgs1); EC 2.7.8.5
7. Water + PGP(22:5(4Z,7Z,10Z,13Z,16Z)/16:0) => PG(22:5(4Z,7Z,10Z,13Z,16Z)/16:0) + Phosphate; enzyme: Phosphatidylglycerophosphatase and protein-tyrosine phosphatase 1 (Ptpmt1)
8. PG(22:5(4Z,7Z,10Z,13Z,16Z)/16:0) + CDP-DG(22:5(7Z,10Z,13Z,16Z,19Z)/22:6(4Z,7Z,10Z,13Z,16Z,19Z)) => Cytidine monophosphate + CL(22:5(4Z,7Z,10Z,13Z,16Z)/16:0/22:5(7Z,10Z,13Z,16Z,19Z)/22:6(4Z,7Z,10Z,13Z,16Z,19Z)); enzyme: Cardiolipin synthase (CMP-forming) (Crls1)

Linked pathways:
Glycolysis via Dihydroxyacetone phosphate

Proteins:
Phosphatidate cytidylyltransferase (Cds2, G3V8W2); Phosphatidylglycerophosphatase and protein-tyrosine phosphatase 1 (Ptpmt1, G3V7B6); CDP-diacylglycerol--glycerol-3-phosphate 3-phosphatidyltransferase (Pgs1, D4A5W8); Cardiolipin synthase (CMP-forming) (Crls1, Q5U2V5); Glycerol-3-phosphate dehydrogenase [NAD(+)] (Gpd1l, D3ZAP9); Glycerol-3-phosphate acyltransferase 2, mitochondrial (Gpat2, D3ZI76); 1-acylglycerol-3-phosphate O-acyltransferase 1

Metabolites:
CDP-DG(22:5(4Z,7Z,10Z,13Z,16Z)/16:0); CDP-DG(22:5(7Z,10Z,13Z,16Z,19Z)/22:6(4Z,7Z,10Z,13Z,16Z,19Z)); CL(22:5(4Z,7Z,10Z,13Z,16Z)/16:0/22:5(7Z,10Z,13Z,16Z,19Z)/22:6(4Z,7Z,10Z,13Z,16Z,19Z)); Coenzyme A; Cytidine monophosphate; Cytidine triphosphate; Dihydroxyacetone phosphate; Glycerol 3-phosphate; Hydrogen Ion; LPA(22:5(4Z,7Z,10Z,13Z,16Z)/0:0); NAD; NADH; Osbondoyl-CoA; PA(22:5(4Z,7Z,10Z,13Z,16Z)/16:0); PG(22:5(4Z,7Z,10Z,13Z,16Z)/16:0); PGP(22:5(4Z,7Z,10Z,13Z,16Z)/16:0); Palmityl-CoA; Phosphate; Pyrophosphate; Water